Cardiolipin Biosynthesis CL(i-14:0/a-13:0/i-12:0/i-18:0) (SMP0060950, PW061900)

Organism: Homo sapiens
Category: Disease

Summary:
Cardiolipin (CL) is an important component of the inner mitochondrial membrane where it constitutes about 20% of the total lipid composition. It is essential for the optimal function of numerous enzymes that are involved in mitochondrial energy metabolism. (Wikipedia) Cardiolipin biosynthesis occurs mainly in the mitochondria, but there also exists an alternative synthesis route for CDP-diacylglycerol that takes place in the endoplasmic reticulum. This second route may supplement this pathway. All membrane-localized enzymes are coloured dark green in the image. First, dihydroxyacetone phosphate (or glycerone phosphate) from glycolysis is used by the cytosolic enzyme glycerol-3-phosphate dehydrogenase [NAD(+)] to synthesize sn-glycerol 3-phosphate. Second, the mitochondrial outer membrane enzyme glycerol-3-phosphate acyltransferase esterifies an acyl-group to the sn-1 position of sn-glycerol 3-phosphate to form 1-acyl-sn-glycerol 3-phosphate (lysophosphatidic acid or LPA). Third, the enzyme 1-acyl-sn-glycerol-3-phosphate acyltransferase converts LPA into phosphatidic acid (PA or 1,2-diacyl-sn-glycerol 3-phosphate) by esterifying an acyl-group to the sn-2 position of the glycerol backbone. PA is then transferred to the inner mitochondrial membrane to continue cardiolipin synthesis. Fourth, magnesium-dependent phosphatidate cytidylyltransferase catalyzes the conversion of PA into CDP-diacylglycerol. Fifth, CDP-diacylglycerol--glycerol-3-phosphate 3-phosphatidyltransferase synthesizes phosphatidylglycerophosphate (PGP). Sixth, phosphatidylglycerophosphatase and protein-tyrosine phosphatase dephosphorylates PGP to form phosphatidylglycerol (PG). Last, cardiolipin synthase catalyzes the synthesis of cardiolipin by transferring a phosphatidyl group from a second CDP-diacylglycerol to PG. It requires a divalent metal cation cofactor. Newly synthesized cardiolipins undergo remodeling, a process carried out by the enzyme tafazzin. A mutated tafazzin gene disrupts this post-synthetic remodeling and causes Barth syndrome (BTHS), an X-linked human disease (PMID: 16973164). BTHS patients seem to lack acyl specificity and consequently, many potential cardiolipin species can exist (PMID: 16226238).

Steps:
1. NADH + Dihydroxyacetone phosphate + Hydrogen Ion => NAD + Glycerol 3-phosphate; catalyst: Glycerol-3-phosphate dehydrogenase [NAD(+)], cytoplasmic (GPD1)
2. Isotetradecanoyl-CoA + Glycerol 3-phosphate => Coenzyme A + LPA(i-14:0/0:0); catalyst: Glycerol-3-phosphate acyltransferase 1, mitochondrial (GPAM)
3. LPA(i-14:0/0:0) + Anteisotridecanoyl-CoA => Coenzyme A + PA(i-14:0/a-13:0); catalyst: 1-acyl-sn-glycerol-3-phosphate acyltransferase epsilon (AGPAT5)
4. Cytidine triphosphate + PA(i-14:0/a-13:0) => CDP-DG(i-14:0/a-13:0) + Pyrophosphate; catalyst: Phosphatidate cytidylyltransferase 2 (CDS2); EC 2.7.7.41
5. CDP-DG(i-14:0/a-13:0) + Glycerol 3-phosphate => Cytidine monophosphate + PGP(i-14:0/a-13:0); catalyst: CDP-diacylglycerol--glycerol-3-phosphate 3-phosphatidyltransferase, mitochondrial (PGS1); EC 2.7.8.5
6. Water + PGP(i-14:0/a-13:0) => PG(i-14:0/a-13:0) + Phosphate; catalyst: Phosphatidylglycerophosphatase and protein-tyrosine phosphatase 1 (PTPMT1)
7. CDP-DG(i-12:0/i-18:0) + PG(i-14:0/a-13:0) => Cytidine monophosphate + CL(i-14:0/a-13:0/i-12:0/i-18:0); catalyst: Cardiolipin synthase (CRLS1)

Linked pathways:
Glycolysis via Dihydroxyacetone phosphate

Proteins:
Phosphatidate cytidylyltransferase 2 (CDS2, O95674); Cardiolipin synthase (CRLS1, Q9UJA2); CDP-diacylglycerol--glycerol-3-phosphate 3-phosphatidyltransferase, mitochondrial (PGS1, Q32NB8); Glycerol-3-phosphate acyltransferase 1, mitochondrial (GPAM, Q9HCL2); Glycerol-3-phosphate dehydrogenase [NAD(+)], cytoplasmic (GPD1, P21695); Phosphatidylglycerophosphatase and protein-tyrosine phosphatase 1 (PTPMT1, Q8WUK0); 1-acyl-sn-glycerol-3-phosphate acyltransferase epsilon (AGPAT5, Q9NUQ2)

Metabolites:
Anteisotridecanoyl-CoA; CDP-DG(i-12:0/i-18:0); CDP-DG(i-14:0/a-13:0); CL(i-14:0/a-13:0/i-12:0/i-18:0); Coenzyme A; Cytidine monophosphate; Cytidine triphosphate; Dihydroxyacetone phosphate; Glycerol 3-phosphate; Hydrogen Ion; Isotetradecanoyl-CoA; LPA(i-14:0/0:0); NAD; NADH; PA(i-14:0/a-13:0); PG(i-14:0/a-13:0); PGP(i-14:0/a-13:0); Phosphate; Pyrophosphate; Water

References:
PMID 16678169, PMID 21173190, PMID 22409430, PMID 18238778, PMID 16460752, PMID 24549054, PMID 7772607, PMID 14702039, PMID 17974005